Pathway: Metabolic pathways - Xanthomonas citri subsp. citri Aw12879 (part 7 of 8)
KEGG pathway xci01100
Organism: Xanthomonas citri subsp. citri Aw12879 (Prokaryotes > Bacteria > other Gammaproteobacteria > Xanthomonas)
Derived from the reference map by orthology, which does not show that the pathway is active here.

[Further reactions]
2-Polyprenyl-6-methoxy-1,4-benzoquinone <=> 2-Polyprenyl-3-methyl-6-methoxy-1,4-benzoquinone. 2-Polyprenyl-6-methoxy-1,4-benzoquinone + S-Adenosyl-L-methionine <=> 2-Polyprenyl-3-methyl-6-methoxy-1,4-benzoquinone + S-Adenosyl-L-homocysteine (R08774). Catalysed by demethylmenaquinone methyltransferase / 2-methoxy-6-polyprenyl-1,4-benzoquinol methylase: ubiE.
2-Polyprenyl-3-methyl-6-methoxy-1,4-benzoquinone <=> 2-Polyprenyl-3-methyl-5-hydroxy-6-methoxy-1,4-benzoquinone. 2-Polyprenyl-3-methyl-6-methoxy-1,4-benzoquinone + Reduced acceptor + Oxygen <=> 2-Polyprenyl-3-methyl-5-hydroxy-6-methoxy-1,4-benzoquinone + Acceptor + H2O (R08775, EC 1.14.13.-). Catalysed by 3-demethoxyubiquinol 3-hydroxylase: visC; 3-demethoxyubiquinol 3-hydroxylase: cAT5.
Links Ubiquinol and Ubiquinone. 2 Ubiquinol + Oxygen + 4 H+ <=> 2 Ubiquinone + 2 H2O + 4 H+ (R11325, EC 7.1.1.7). Catalysed by cytochrome bd ubiquinol oxidase subunit I: cydA (XCAW_02001), cydA (XCAW_03261), cydA (XCAW_04436); cytochrome bd ubiquinol oxidase subunit II: appB (XCAW_02002), appB (XCAW_03260), appB (XCAW_04437).
Links Ubiquinol and Ubiquinone. 2 Ubiquinol + Oxygen + 8 H+ <=> 2 Ubiquinone + 2 H2O + 8 H+ (R11335, EC 7.1.1.3). Catalysed by cytochrome o ubiquinol oxidase subunit II: cyoA (XCAW_03095); cytochrome o ubiquinol oxidase subunit I: cyoB (XCAW_03094).
L-Homocysteine <=> L-Methionine. S-Methyl-L-methionine + L-Homocysteine <=> 2 L-Methionine (R11063, EC 2.1.1.10). Catalysed by homocysteine S-methyltransferase: mHT1 (XCAW_02952).
meso-2,6-Diaminoheptanedioate <=> UDP-N-acetylmuramoyl-L-alanyl-gamma-D-glutamyl-meso-2,6-diaminopimelate. ATP + UDP-N-acetylmuramoyl-L-alanyl-D-glutamate + meso-2,6-Diaminoheptanedioate <=> ADP + Orthophosphate + UDP-N-acetylmuramoyl-L-alanyl-gamma-D-glutamyl-meso-2,6-diaminopimelate (R02788, EC 6.3.2.13). Catalysed by UDP-N-acetylmuramoyl-L-alanyl-D-glutamate--2,6-diaminopimelate ligase: murE (XCAW_03806).
UDP-N-acetylmuramoyl-L-alanyl-gamma-D-glutamyl-meso-2,6-diaminopimelate <=> UDP-N-acetylmuramoyl-L-alanyl-D-glutamyl-6-carboxy-L-lysyl-D-alanyl-D-alanine. ATP + UDP-N-acetylmuramoyl-L-alanyl-gamma-D-glutamyl-meso-2,6-diaminopimelate + D-Alanyl-D-alanine <=> ADP + Orthophosphate + UDP-N-acetylmuramoyl-L-alanyl-D-glutamyl-6-carboxy-L-lysyl-D-alanyl-D-alanine (R04617, EC 6.3.2.10). Catalysed by UDP-N-acetylmuramoyl-tripeptide--D-alanyl-D-alanine ligase: murF (XCAW_03805).
UDP-N-acetylmuramoyl-L-alanyl-D-glutamyl-6-carboxy-L-lysyl-D-alanyl-D-alanine <=> Undecaprenyl-diphospho-N-acetylmuramoyl-L-alanyl-D-glutamyl-meso-2,6-diaminopimeloyl-D-alanyl-D-alanine. UDP-N-acetylmuramoyl-L-alanyl-D-glutamyl-6-carboxy-L-lysyl-D-alanyl-D-alanine + di-trans,poly-cis-Undecaprenyl phosphate <=> UMP + Undecaprenyl-diphospho-N-acetylmuramoyl-L-alanyl-D-glutamyl-meso-2,6-diaminopimeloyl-D-alanyl-D-alanine (R05630, EC 2.7.8.13). Catalysed by phospho-N-acetylmuramoyl-pentapeptide-transferase: rfe (XCAW_03804).
Undecaprenyl-diphospho-N-acetylmuramoyl-L-alanyl-D-glutamyl-meso-2,6-diaminopimeloyl-D-alanyl-D-alanine <=> Undecaprenyl-diphospho-N-acetylmuramoyl-(N-acetylglucosamine)-L-alanyl-D-glutamyl-meso-2,6-diaminopimeloyl-D-alanyl-D-alanine. Undecaprenyl-diphospho-N-acetylmuramoyl-L-alanyl-D-glutamyl-meso-2,6-diaminopimeloyl-D-alanyl-D-alanine + UDP-N-acetyl-alpha-D-glucosamine <=> Undecaprenyl-diphospho-N-acetylmuramoyl-(N-acetylglucosamine)-L-alanyl-D-glutamyl-meso-2,6-diaminopimeloyl-D-alanyl-D-alanine + UDP (R05032, EC 2.4.1.227). Catalysed by UDP-N-acetylglucosamine--N-acetylmuramyl-(pentapeptide) pyrophosphoryl-undecaprenol N-acetylglucosamine transferase: murG (XCAW_03802).
UDP-glucose <=> D-Glucose 1-phosphate. UDP-glucose + H2O <=> UMP + D-Glucose 1-phosphate (R00287, EC 3.6.1.9). Catalysed by nucleoside triphosphate diphosphatase: mazG.
Sucrose <=> D-Glucose + D-Fructose. Sucrose + H2O <=> D-Fructose + D-Glucose (R00801, EC 3.2.1.20). Catalysed by alpha-glucosidase: susB (XCAW_01013), XCAW_02280, amyA (XCAW_02284), amyA (XCAW_02627).
Sucrose <=> D-Fructose. Sucrose + Amylose <=> D-Fructose + Amylose (R01823, EC 2.4.1.4). Catalysed by amylosucrase: amyA (XCAW_04187).
alpha,alpha-Trehalose <=> D-Glucose. alpha,alpha-Trehalose + H2O <=> 2 D-Glucose (R00010, EC 3.2.1.28). Catalysed by alpha,alpha-trehalase: treA (XCAW_03977).
UDP-glucose <=> alpha,alpha'-Trehalose 6-phosphate. UDP-glucose + alpha-D-Glucose 6-phosphate <=> UDP + alpha,alpha'-Trehalose 6-phosphate (R02737, EC 2.4.1.15). Catalysed by trehalose 6-phosphate synthase: otsA (XCAW_03501).
alpha,alpha'-Trehalose 6-phosphate <=> alpha,alpha-Trehalose. alpha,alpha'-Trehalose 6-phosphate + H2O <=> alpha,alpha-Trehalose + Orthophosphate (R02778, EC 3.1.3.12). Catalysed by trehalose 6-phosphate phosphatase: otsB (XCAW_03499).
UDP-glucose <=> Cellulose. UDP-glucose + Cellulose <=> UDP + Cellulose (R02889, EC 2.4.1.12). Catalysed by cellulose synthase (UDP-forming): bcsA (XCAW_04216).
Cellobiose <=> D-Glucose. Cellobiose + H2O <=> 2 D-Glucose (R00306, EC 3.2.1.21). Catalysed by beta-glucosidase: bglX.
Cellulose <=> Cellodextrin. Cellulose + H2O <=> Cellulose + Cellodextrin (R11307, EC 3.2.1.4). Catalysed by endoglucanase: egl (XCAW_00031), egl (XCAW_00032), bglC (XCAW_00414), XCAW_00752, egl2 (XCAW_02199), bglC (XCAW_03969).
Cellodextrin <=> Cellobiose. Cellodextrin + (n-2) H2O <=> (n-2) D-Glucose + Cellobiose (R02887, EC 3.2.1.21). Catalysed by beta-glucosidase: bglX.
Cellodextrin <=> Cellobiose (R11308, EC 3.2.1.4). Catalysed by endoglucanase: egl, bglC, XCAW_00752, egl2.
beta-D-Glucoside <=> D-Glucose. beta-D-Glucoside + H2O <=> D-Glucose + ROH (R03527, EC 3.2.1.21). Catalysed by beta-glucosidase: bglX.
D-Glucuronolactone <=> D-Glucarate. D-Glucuronolactone + NAD+ + 2 H2O <=> D-Glucarate + NADH + H+ (R02957, EC 1.2.1.3). Catalysed by aldehyde dehydrogenase (NAD+): alkH, putA.
L-Arabinono-1,4-lactone <=> L-Arabinonate. L-Arabinono-1,4-lactone + H2O <=> L-Arabinonate (R02526, EC 3.1.1.15). Catalysed by L-arabinonolactonase: XCAW_02304.
O-Succinyl-L-homoserine <=> 2-Oxobutanoate. O-Succinyl-L-homoserine + H2O <=> 2-Oxobutanoate + Succinate + Ammonia (R00999, EC 2.5.1.48). Catalysed by cystathionine gamma-synthase: metC.
O-Succinyl-L-homoserine <=> L-Homocysteine. O-Succinyl-L-homoserine + Hydrogen sulfide <=> L-Homocysteine + Succinate (R01288, EC 2.5.1.48). Catalysed by cystathionine gamma-synthase: metC.
Indole-3-acetaldehyde <=> Indole-3-acetate. Indole-3-acetaldehyde + NAD+ + H2O <=> Indole-3-acetate + NADH + H+ (R02678, EC 1.2.1.3). Catalysed by aldehyde dehydrogenase (NAD+): alkH, putA.
(Indol-3-yl)acetamide <=> Indole-3-acetate. (Indol-3-yl)acetamide + H2O <=> Indole-3-acetate + Ammonia (R03096, EC 3.5.1.4). Catalysed by amidase: gatA.
L-Formylkynurenine <=> Formylanthranilate. L-Formylkynurenine + H2O <=> Formylanthranilate + L-Alanine (R03936, EC 3.7.1.3). Catalysed by kynureninase: XCAW_02723.
Anthranilate <=> L-Kynurenine. L-Kynurenine + H2O <=> Anthranilate + L-Alanine (R00987, EC 3.7.1.3). Catalysed by kynureninase: XCAW_02723.
3-Hydroxyanthranilate <=> Cinnavalininate. 2 3-Hydroxyanthranilate + 4 Oxygen <=> Cinnavalininate + 2 Superoxide + 2 Hydrogen peroxide + 2 H+ (R02670, EC 1.11.1.21, 1.11.1.6). Catalysed by catalase: katE (XCAW_00271), katE (XCAW_00312), katE (XCAW_03143); catalase-peroxidase: katG.
Nicotinate D-ribonucleotide <=> Nicotinate. Nicotinate D-ribonucleotide + Diphosphate + ADP + Orthophosphate <=> Nicotinate + 5-Phospho-alpha-D-ribose 1-diphosphate + ATP + H2O + H+ (R01724, EC 6.3.4.21). Catalysed by nicotinate phosphoribosyltransferase: pncB (XCAW_04219).
Nicotinate D-ribonucleotide <=> Deamino-NAD+. Deamino-NAD+ + H2O <=> AMP + Nicotinate D-ribonucleotide (R03004, EC 3.6.1.22, 3.6.1.9). Catalysed by NAD+ diphosphatase: nPY1 (XCAW_00915); nucleoside triphosphate diphosphatase: mazG.
Nicotinate D-ribonucleotide <=> Nicotinate D-ribonucleoside. Nicotinate D-ribonucleotide + H2O <=> Nicotinate D-ribonucleoside + Orthophosphate (R03346, EC 3.1.3.5). Catalysed by 5'-nucleotidase: XCAW_02729; 5'/3'-nucleotidase: surE.
NAD+ <=> NADP+. ATP + NAD+ <=> ADP + NADP+ (R00104, EC 2.7.1.23). Catalysed by NAD+ kinase: ppnK (XCAW_02730).
NAD+ <=> NADP+. NADPH + NAD+ + H+ <=> NADP+ + NADH + H+ (R13176, EC 7.1.1.1). Catalysed by proton-translocating NAD(P)+ transhydrogenase subunit alpha: pntA (XCAW_03659), XCAW_03663; proton-translocating NAD(P)+ transhydrogenase subunit beta: pntB (XCAW_03658).
dGDP <=> dGTP. dGTP + Pyruvate <=> dGDP + Phosphoenolpyruvate (R01858, EC 2.7.1.40). Catalysed by pyruvate kinase: pykF.
dGDP <=> dGMP. ATP + dGMP <=> ADP + dGDP (R02090, EC 2.7.4.8). Catalysed by guanylate kinase: gmk.
dCDP <=> dCMP. ATP + dCMP <=> ADP + dCDP (R01665, EC 2.7.4.25). Catalysed by CMP/dCMP kinase: cmk.
4-Methyl-2-oxopentanoate <=> L-Leucine. L-Leucine + H2O + NAD+ <=> 4-Methyl-2-oxopentanoate + Ammonia + NADH + H+ (R01088, EC 1.4.1.9). Catalysed by leucine dehydrogenase: gdhA.
Links Enzyme N6-(lipoyl)lysine + 4-Methyl-2-oxopentanoate and [Dihydrolipoyllysine-residue (2-methylpropanoyl)transferase] S-(3-methylbutanoyl)dihydrolipoyllysine. 4-Methyl-2-oxopentanoate + Enzyme N6-(lipoyl)lysine <=> [Dihydrolipoyllysine-residue (2-methylpropanoyl)transferase] S-(3-methylbutanoyl)dihydrolipoyllysine + CO2 (R01702, EC 1.2.4.4). Catalysed by 2-oxoisovalerate dehydrogenase E1 component subunit alpha: acoA; 2-oxoisovalerate dehydrogenase E1 component subunit beta: acoB.
1,4-beta-D-Mannan <=> D-Mannose. 1,4-beta-D-Mannan + (n-1) H2O <=> n D-Mannose (R01332, EC 3.2.1.78). Catalysed by mannan endo-1,4-beta-mannosidase: XCAW_02609.
L-Alanine <=> D-Alanine (R00401, EC 5.1.1.1). Catalysed by alanine racemase: alr (XCAW_04391).
4-Guanidinobutanamide <=> 4-Guanidinobutanoate. 4-Guanidinobutanamide + H2O <=> 4-Guanidinobutanoate + Ammonia (R03180, EC 3.5.1.4). Catalysed by amidase: gatA.
L-Arginine <=> D-Arginine (R00567, EC 5.1.1.10). Catalysed by amino-acid racemase: racX.
Indole <=> L-Tryptophan. L-Serine + Indole <=> L-Tryptophan + H2O (R00674, EC 4.2.1.20). Catalysed by tryptophan synthase alpha chain: trpA; tryptophan synthase beta chain: trpB.
Pyridoxal phosphate <=> Pyridoxamine phosphate. Pyridoxamine phosphate + H2O + Oxygen <=> Pyridoxal phosphate + Ammonia + Hydrogen peroxide (R00277, EC 1.4.3.5). Catalysed by pyridoxamine 5'-phosphate oxidase: pdxH.
Pyridoxamine phosphate <=> Pyridoxamine. ATP + Pyridoxamine <=> ADP + Pyridoxamine phosphate (R02493, EC 2.7.1.35). Catalysed by pyridoxine kinase: pdxK.
D-Gluconic acid <=> D-Glucono-1,5-lactone. D-Glucono-1,5-lactone + H2O <=> D-Gluconic acid (R01519, EC 3.1.1.17). Catalysed by gluconolactonase: gnl.
D-Glucono-1,5-lactone <=> D-Glucose. D-Glucose + Ubiquinone <=> D-Glucono-1,5-lactone + Ubiquinol (R06620, EC 1.1.5.2). Catalysed by quinoprotein glucose dehydrogenase: gcd (XCAW_03502).
D-Gluconic acid <=> 6-Phospho-D-gluconate. ATP + D-Gluconic acid <=> ADP + 6-Phospho-D-gluconate (R01737, EC 2.7.1.12). Catalysed by gluconokinase: gntK (XCAW_00097).
2-Dehydro-3-deoxy-D-gluconate <=> (4S)-4,6-Dihydroxy-2,5-dioxohexanoate. 2-Dehydro-3-deoxy-D-gluconate + NAD+ <=> (4S)-4,6-Dihydroxy-2,5-dioxohexanoate + NADH + H+ (R01542, EC 1.1.1.127). Catalysed by 2-dehydro-3-deoxy-D-gluconate 5-dehydrogenase: fabG (XCAW_00563).
O-Phospho-L-serine <=> L-Cysteine. O-Phospho-L-serine + Hydrogen sulfide <=> L-Cysteine + Orthophosphate (R07274, EC 2.5.1.47). Catalysed by cysteine synthase: cysK.
Tryptamine <=> Indole-3-acetaldehyde. Tryptamine + H2O + Oxygen <=> Indole-3-acetaldehyde + Ammonia + Hydrogen peroxide (R02173, EC 1.4.3.4). Catalysed by monoamine oxidase: XCAW_04119.
Thymidine <=> dTMP. ATP + Thymidine <=> ADP + dTMP (R01567, EC 2.7.1.21). Catalysed by thymidine kinase: tdk (XCAW_00392).
dTTP <=> dTMP. dTTP + H2O <=> dTMP + Diphosphate (R11323, EC 3.6.1.9, 3.6.1.-). Catalysed by nucleoside triphosphate diphosphatase: mazG; nucleoside triphosphate pyrophosphatase: maf.
dTMP <=> Thymine. dTMP + H2O <=> Thymine + 2-Deoxy-D-ribose 1-phosphate (R12956, EC 3.2.2.10). Catalysed by pyrimidine/purine-5'-nucleotide nucleosidase: XCAW_01505.
Thymidine <=> dTMP. dTMP + H2O <=> Thymidine + Orthophosphate (R01569, EC 3.1.3.5). Catalysed by 5'-nucleotidase: XCAW_02729; 5'/3'-nucleotidase: surE.
7,8-Diaminononanoate <=> 8-Amino-7-(carboxyamino)nonanoate. 7,8-Diaminononanoate + CO2 <=> 8-Amino-7-(carboxyamino)nonanoate (R12933, EC 6.3.3.3). Catalysed by dethiobiotin synthetase: bioD.
3-Hydroxypimeloyl-CoA <=> 3-Oxopimeloyl-CoA. 3-Hydroxypimeloyl-CoA + NAD+ <=> 3-Oxopimeloyl-CoA + NADH + H+ (R05305, EC 1.1.1.35). Catalysed by 3-hydroxyacyl-CoA dehydrogenase / enoyl-CoA hydratase / 3-hydroxybutyryl-CoA epimerase: fadB; 3-hydroxyacyl-CoA dehydrogenase: fadB.
3-Oxopimeloyl-CoA <=> Glutaryl-CoA. 3-Oxopimeloyl-CoA + CoA <=> Glutaryl-CoA + Acetyl-CoA (R05586, EC 2.3.1.16). Catalysed by acetyl-CoA acyltransferase: paaJ.
Biotin <=> Biotinyl-5'-AMP. ATP + Biotin <=> Diphosphate + Biotinyl-5'-AMP (R01074, EC 6.3.4.15). Catalysed by BirA family transcriptional regulator, biotin operon repressor / biotin---[acetyl-CoA-carboxylase] ligase: birA (XCAW_00283).
Biotinyl-5'-AMP <=> Holo-[carboxylase]. Biotinyl-5'-AMP + Apo-[carboxylase] <=> AMP + Holo-[carboxylase] (R05145, EC 6.3.4.15). Catalysed by BirA family transcriptional regulator, biotin operon repressor / biotin---[acetyl-CoA-carboxylase] ligase: birA.
Allantoate <=> (S)-Ureidoglycine. Allantoate + H2O <=> (S)-Ureidoglycine + Ammonia + CO2 (R02423, EC 3.5.3.9). Catalysed by allantoate deiminase: argE (XCAW_00701).
Urea <=> Urea-1-carboxylate. ATP + Urea + HCO3- <=> ADP + Orthophosphate + Urea-1-carboxylate (R00774, EC 6.3.4.6). Catalysed by urea/guanidine carboxylase: accC (XCAW_04698).
Urea-1-carboxylate <=> CO2. Urea-1-carboxylate + H2O <=> 2 CO2 + 2 Ammonia (R00005, EC 3.5.1.54). Catalysed by allophanate hydrolase: gatA (XCAW_04699).
HCO3- <=> CO2. HCO3- + H+ <=> CO2 + H2O (R10092, EC 4.2.1.1). Catalysed by carbonic anhydrase: cynT (XCAW_02720), cynT (XCAW_02745), cynT (XCAW_02881).
(S)-Ureidoglycine <=> Glycine. (S)-Ureidoglycine + Glyoxylate <=> Glycine + Oxalureate (R10908, EC 2.6.1.112). Catalysed by (S)-ureidoglycine---glyoxylate transaminase: XCAW_00700.
alpha-Maltose 1-phosphate <=> Amylose. alpha-Maltose 1-phosphate + Amylose(n) <=> Orthophosphate + Amylose(n+2) (R09994, EC 2.4.99.16). Catalysed by starch synthase (maltosyl-transferring): XCAW_00548.
Starch <=> Dextrin. Starch <=> Dextrin + Maltose (R02112, EC 3.2.1.1). Catalysed by alpha-amylase: amyA (XCAW_03784); maltose alpha-D-glucosyltransferase / alpha-amylase: XCAW_00549.
Maltodextrin <=> Maltose. Maltodextrin + H2O <=> Maltose (R11262, EC 3.2.1.1). Catalysed by alpha-amylase: amyA; maltose alpha-D-glucosyltransferase / alpha-amylase: XCAW_00549.
Maltose <=> D-Glucose. Maltose + H2O <=> 2 D-Glucose (R00028, EC 3.2.1.20). Catalysed by alpha-glucosidase: susB, XCAW_02280, amyA.
Maltose <=> alpha,alpha-Trehalose (R01557, EC 5.4.99.16). Catalysed by maltose alpha-D-glucosyltransferase / alpha-amylase: XCAW_00549.
Maltose <=> D-Glucose. Amylose + n D-Glucose <=> n Maltose (R05196, EC 2.4.1.25). Catalysed by 4-alpha-glucanotransferase: malQ.
S-Adenosyl-L-homocysteine <=> S-Inosyl-L-homocysteine. S-Adenosyl-L-homocysteine + H2O <=> S-Inosyl-L-homocysteine + Ammonia (R00193, EC 3.5.4.28). Catalysed by 5-methylthioadenosine/S-adenosylhomocysteine deaminase: ssnA.
7,8-Dihydrobiopterin <=> Biopterin. 7,8-Dihydrobiopterin + NADP+ <=> Biopterin + NADPH + H+ (R12644, EC 1.5.1.33). Catalysed by pteridine reductase: fabG (XCAW_03893).
Tetrahydrobiopterin <=> Biopterin. Tetrahydrobiopterin + 2 NADP+ <=> Biopterin + 2 NADPH + 2 H+ (R01812, EC 1.5.1.33). Catalysed by pteridine reductase: fabG.
Tetrahydrobiopterin <=> 4a-Hydroxytetrahydrobiopterin. L-Phenylalanine + Tetrahydrobiopterin + Oxygen <=> L-Tyrosine + 4a-Hydroxytetrahydrobiopterin (R07211, EC 1.14.16.1). Catalysed by phenylalanine-4-hydroxylase: phhA.
4a-Hydroxytetrahydrobiopterin <=> Dihydrobiopterin. 4a-Hydroxytetrahydrobiopterin <=> Dihydrobiopterin + H2O (R04734, EC 4.2.1.96). Catalysed by 4a-hydroxytetrahydrobiopterin dehydratase: XCAW_01594.
Tetrahydrobiopterin <=> 7,8-Dihydrobiopterin. Tetrahydrobiopterin + NADP+ <=> 7,8-Dihydrobiopterin + NADPH + H+ (R11765, EC 1.5.1.3, 1.5.1.33). Catalysed by dihydrofolate reductase: folA; pteridine reductase: fabG.
Naringenin <=> Naringenin 7-O-beta-D-glucoside. Naringenin 7-O-beta-D-glucoside + H2O <=> Naringenin + beta-D-Glucose (R13081, EC 3.2.1.21). Catalysed by beta-glucosidase: bglX.
Tyramine <=> 4-Hydroxyphenylacetaldehyde. Tyramine + H2O + Oxygen <=> 4-Hydroxyphenylacetaldehyde + Ammonia + Hydrogen peroxide (R02382, EC 1.4.3.4). Catalysed by monoamine oxidase: XCAW_04119.
(S)-4-Hydroxymandelonitrile <=> Dhurrin. Dhurrin + H2O <=> (S)-4-Hydroxymandelonitrile + beta-D-Glucose (R10035, EC 3.2.1.21). Catalysed by beta-glucosidase: bglX.
N-Acylsphingosine <=> Glucosylceramide. Glucosylceramide + H2O <=> D-Glucose + N-Acylsphingosine (R01498, EC 3.2.1.45). Catalysed by glucosylceramidase: XCAW_01277.
Reduced FMN <=> FMN. Reduced FMN + NADP+ <=> FMN + NADPH + H+ (R05706, EC 1.5.1.38). Catalysed by FMN reductase: sflA, slfA.
Formaldehyde <=> S-(Hydroxymethyl)glutathione. Glutathione + Formaldehyde <=> S-(Hydroxymethyl)glutathione (R06982, EC 4.4.1.22). Catalysed by S-(hydroxymethyl)glutathione synthase: XCAW_03847.
S-(Hydroxymethyl)glutathione <=> S-Formylglutathione. S-(Hydroxymethyl)glutathione + NAD+ <=> S-Formylglutathione + NADH + H+ (R06983, EC 1.1.1.284). Catalysed by S-(hydroxymethyl)glutathione dehydrogenase / alcohol dehydrogenase: adhC.
S-Formylglutathione <=> Formate. S-Formylglutathione + H2O <=> Formate + Glutathione (R00527, EC 3.1.2.12). Catalysed by S-formylglutathione hydrolase: XCAW_03846.
(GalNAc)2 (GlcA)1 (S)2 <=> DWA-2. G12336 + H2O <=> DWA-2 + N-Acetylgalactosamine 4-sulfate (R07825, EC 3.2.1.35). Catalysed by hyaluronoglucosaminidase: XCAW_00349.
Molybdoenzyme molybdenum cofactor <=> Guanylyl molybdenum cofactor. Molybdoenzyme molybdenum cofactor + GTP <=> Guanylyl molybdenum cofactor + Diphosphate (R11581, EC 2.7.7.77). Catalysed by molybdenum cofactor guanylyltransferase: mobA (XCAW_01791).
Molybdoenzyme molybdenum cofactor <=> Cytidylyl molybdenum cofactor. Molybdoenzyme molybdenum cofactor + CTP <=> Cytidylyl molybdenum cofactor + Diphosphate (R11582, EC 2.7.7.76). Catalysed by molybdenum cofactor cytidylyltransferase: XCAW_03175.
Dopamine <=> 3,4-Dihydroxyphenylacetaldehyde. Dopamine + H2O + Oxygen <=> 3,4-Dihydroxyphenylacetaldehyde + Ammonia + Hydrogen peroxide (R04300, EC 1.4.3.4). Catalysed by monoamine oxidase: XCAW_04119.
3-Methoxytyramine <=> 3-Methoxy-4-hydroxyphenylacetaldehyde. 3-Methoxytyramine + H2O + Oxygen <=> 3-Methoxy-4-hydroxyphenylacetaldehyde + Hydrogen peroxide + Ammonia (R04890, EC 1.4.3.4). Catalysed by monoamine oxidase: XCAW_04119.
Propanoate <=> Propanoyl-CoA. ATP + Propanoate + CoA <=> AMP + Diphosphate + Propanoyl-CoA (R00925, EC 6.2.1.1). Catalysed by acetyl-CoA synthetase: acs.
D-Tagatose 6-phosphate <=> D-Tagatose 1,6-bisphosphate. D-Tagatose 6-phosphate + ATP <=> D-Tagatose 1,6-bisphosphate + ADP (R03236, EC 2.7.1.11). Catalysed by ATP-dependent phosphofructokinase / diphosphate-dependent phosphofructokinase: pfkA.
myo-Inositol 4-phosphate <=> myo-Inositol. myo-Inositol 4-phosphate + H2O <=> myo-Inositol + Orthophosphate (R01186, EC 3.1.3.25). Catalysed by myo-inositol-1(or 4)-monophosphatase: suhB.
N-Carbamoylputrescine <=> Putrescine. N-Carbamoylputrescine + H2O <=> Putrescine + CO2 + Ammonia (R01152, EC 3.5.1.53). Catalysed by N-carbamoylputrescine amidase: XCAW_01968.
4-Aminobutyraldehyde <=> 4-Aminobutanoate. 4-Aminobutyraldehyde + NADP+ + H2O <=> 4-Aminobutanoate + NADPH + H+ (R01986, EC 1.2.1.3). Catalysed by aldehyde dehydrogenase (NAD+): alkH, putA.
4-Aminobutyraldehyde <=> 4-Aminobutanoate. 4-Aminobutyraldehyde + NAD+ + H2O <=> 4-Aminobutanoate + NADH + H+ (R02549, EC 1.2.1.3). Catalysed by aldehyde dehydrogenase (NAD+): alkH, putA.
Putrescine <=> 4-Aminobutyraldehyde. Putrescine + Pyruvate <=> 4-Aminobutyraldehyde + L-Alanine (R08714, EC 2.6.1.113). Catalysed by putrescine---pyruvate transaminase: bioA (XCAW_02150).
L-Noradrenaline <=> 3,4-Dihydroxymandelaldehyde. L-Noradrenaline + H2O + Oxygen <=> 3,4-Dihydroxymandelaldehyde + Ammonia + Hydrogen peroxide (R02532, EC 1.4.3.4). Catalysed by monoamine oxidase: XCAW_04119.
3,4-Dihydroxymandelaldehyde <=> L-Adrenaline. L-Adrenaline + H2O + Oxygen <=> 3,4-Dihydroxymandelaldehyde + Methylamine + Hydrogen peroxide (R02919, EC 1.4.3.4). Catalysed by monoamine oxidase: XCAW_04119.
L-Metanephrine <=> 3-Methoxy-4-hydroxyphenylglycolaldehyde. L-Metanephrine + H2O + Oxygen <=> 3-Methoxy-4-hydroxyphenylglycolaldehyde + Hydrogen peroxide + Methylamine (R04894, EC 1.4.3.4). Catalysed by monoamine oxidase: XCAW_04119.
3,4-Dihydroxymandelaldehyde <=> 3,4-Dihydroxyphenylethyleneglycol. 3,4-Dihydroxyphenylethyleneglycol + NAD+ <=> 3,4-Dihydroxymandelaldehyde + NADH + H+ (R04880, EC 1.1.1.1). Catalysed by alcohol dehydrogenase: adhP; S-(hydroxymethyl)glutathione dehydrogenase / alcohol dehydrogenase: adhC.
L-Normetanephrine <=> 3-Methoxy-4-hydroxyphenylglycolaldehyde. L-Normetanephrine + H2O + Oxygen <=> 3-Methoxy-4-hydroxyphenylglycolaldehyde + Ammonia + Hydrogen peroxide (R04893, EC 1.4.3.4). Catalysed by monoamine oxidase: XCAW_04119.
Creatinine <=> N-Methylhydantoin. Creatinine + H2O <=> N-Methylhydantoin + Ammonia (R02922, EC 3.5.4.21). Catalysed by cytosine/creatinine deaminase: codA.
L-Glutamate 5-semialdehyde <=> L-Glutamate. L-Glutamate 5-semialdehyde + NAD+ + H2O <=> L-Glutamate + NADH + H+ (R00245, EC 1.2.1.88). Catalysed by RHH-type transcriptional regulator, proline utilization regulon repressor / proline dehydrogenase / delta 1-pyrroline-5-carboxylate dehydrogenase: putA.
3'-Phosphoadenylyl sulfate <=> Adenylyl sulfate. 3'-Phosphoadenylyl sulfate + H2O <=> Adenylyl sulfate + Orthophosphate (R00508, EC 3.1.3.7). Catalysed by 3'(2'), 5'-bisphosphate nucleotidase: cysQ (XCAW_03352).
Parapyruvate <=> Pyruvate. Parapyruvate <=> 2 Pyruvate (R00008, EC 4.1.3.17). Catalysed by 4-hydroxy-4-methyl-2-oxoglutarate aldolase: menG (XCAW_00143).
D-Galactose <=> D-Galactono-1,4-lactone. D-Galactose + NAD+ <=> D-Galactono-1,4-lactone + NADH + H+ (R01094, EC 1.1.1.48). Catalysed by D-galactose 1-dehydrogenase: dgd (XCAW_03785).
D-Galactose <=> D-Galactono-1,4-lactone. D-Galactose + NADP+ <=> D-Galactono-1,4-lactone + NADPH + H+ (R01097, EC 1.1.1.48). Catalysed by D-galactose 1-dehydrogenase: dgd.
UDP-L-arabinose <=> UDP-L-arabinofuranose (R09009, EC 5.4.99.9). Catalysed by UDP-galactopyranose mutase: glf.
Arabinan <=> L-Arabinose. Arabinan + H2O <=> Arabinan + L-Arabinose (R01762, EC 3.2.1.55). Catalysed by alpha-L-arabinofuranosidase: abfA (XCAW_03065).
Lactose <=> alpha-D-Glucose + D-Galactose. Lactose + H2O <=> alpha-D-Glucose + D-Galactose (R01678, EC 3.2.1.23). Catalysed by beta-galactosidase: lacZ (XCAW_00047), lacZ (XCAW_03040), lacZ (XCAW_03874).
sn-Glycerol 3-phosphate <=> Glycerone phosphate. sn-Glycerol 3-phosphate + NAD+ <=> Glycerone phosphate + NADH + H+ (R00842, EC 1.1.1.94). Catalysed by glycerol-3-phosphate dehydrogenase (NAD(P)+): gpsA (XCAW_00619).
sn-Glycerol 3-phosphate <=> Glycerone phosphate. sn-Glycerol 3-phosphate + NADP+ <=> Glycerone phosphate + NADPH + H+ (R00844, EC 1.1.1.94). Catalysed by glycerol-3-phosphate dehydrogenase (NAD(P)+): gpsA.
sn-Glycerol 3-phosphate <=> Glycerol. ATP + Glycerol <=> ADP + sn-Glycerol 3-phosphate (R00847, EC 2.7.1.30). Catalysed by glycerol kinase: glpK (XCAW_00765).
sn-Glycerol 3-phosphate <=> Glycerone phosphate. sn-Glycerol 3-phosphate + FAD <=> Glycerone phosphate + FADH2 (R00848, EC 1.1.5.3). Catalysed by glycerol-3-phosphate dehydrogenase: glpA (XCAW_00767).
1-Organyl-2-lyso-sn-glycero-3-phosphocholine <=> 1-Radyl-2-acyl-sn-glycero-3-phosphocholine. 1-Radyl-2-acyl-sn-glycero-3-phosphocholine + H2O <=> 1-Organyl-2-lyso-sn-glycero-3-phosphocholine + Carboxylate (R07387, EC 3.1.1.4). Catalysed by phospholipase A1/A2: pldA.
1,2-Diacyl-sn-glycerol <=> Phosphatidate. ATP + 1,2-Diacyl-sn-glycerol <=> ADP + Phosphatidate (R02240, EC 2.7.1.107). Catalysed by diacylglycerol kinase (ATP): dgkA (XCAW_03742).
N-Acetyl-D-glucosamine 6-phosphate <=> D-Glucosamine 6-phosphate. N-Acetyl-D-glucosamine 6-phosphate + H2O <=> D-Glucosamine 6-phosphate + Acetate (R02059, EC 3.5.1.25). Catalysed by N-acetylglucosamine-6-phosphate deacetylase: nagA (XCAW_03867).
3-(Methylthio)propanoate <=> 1,2-Dihydroxy-5-(methylthio)pent-1-en-3-one. 1,2-Dihydroxy-5-(methylthio)pent-1-en-3-one + Oxygen <=> 3-(Methylthio)propanoate + Formate + CO (R07363, EC 1.13.11.53). Catalysed by 1,2-dihydroxy-3-keto-5-methylthiopentene dioxygenase: XCAW_02562.
Phytic acid <=> D-myo-Inositol 1,2,4,5,6-pentakisphosphate. Phytic acid + H2O <=> D-myo-Inositol 1,2,4,5,6-pentakisphosphate + Orthophosphate (R03371, EC 3.1.3.8). Catalysed by 3-phytase: XCAW_02196.
Phytic acid <=> Inositol 1,2,3,5,6-pentakisphosphate. Phytic acid + H2O <=> Inositol 1,2,3,5,6-pentakisphosphate + Orthophosphate (R03372, EC 3.1.3.26). Catalysed by 4-phytase / acid phosphatase: appA.
Globotriaosylceramide <=> Globoside. H2O + Globoside <=> N-Acetyl-D-galactosamine + Globotriaosylceramide (R05963, EC 3.2.1.52). Catalysed by hexosaminidase: chb.
GM3 <=> GM2. GM2 + H2O <=> GM3 + N-Acetyl-D-galactosamine (R06004, EC 3.2.1.52). Catalysed by hexosaminidase: chb.
Pectate <=> D-Galacturonate. Pectate + H2O <=> D-Galacturonate + Pectate (R01982, EC 3.2.1.15). Catalysed by polygalacturonase: pglA, peh-1.
Pectate <=> 4-(4-Deoxy-alpha-D-gluc-4-enuronosyl)-D-galacturonate. Pectate <=> 4-(4-Deoxy-alpha-D-gluc-4-enuronosyl)-D-galacturonate + Pectate (R02361, EC 4.2.2.2). Catalysed by pectate lyase: pel (XCAW_02038), pelB (XCAW_03264), pel (XCAW_04262).
5-Dehydro-4-deoxy-D-glucuronate <=> (4S)-4,6-Dihydroxy-2,5-dioxohexanoate (R04383, EC 5.3.1.17). Catalysed by 4-deoxy-L-threo-5-hexosulose-uronate ketol-isomerase: kduI (XCAW_00562).
Ethanolamine <=> Acetaldehyde. Ethanolamine <=> Acetaldehyde + Ammonia (R00749, EC 4.3.1.7). Catalysed by ethanolamine ammonia-lyase large subunit: eutA (XCAW_02030); ethanolamine ammonia-lyase small subunit: eutC (XCAW_02031).
CDP-diacylglycerol <=> Phosphatidylglycerophosphate. CDP-diacylglycerol + sn-Glycerol 3-phosphate <=> CMP + Phosphatidylglycerophosphate (R01801, EC 2.7.8.5). Catalysed by CDP-diacylglycerol---glycerol-3-phosphate 3-phosphatidyltransferase: pgsA (XCAW_01728).
Cardiolipin <=> Phosphatidylglycerol. 2 Phosphatidylglycerol <=> Cardiolipin + Glycerol (R07390, EC 2.7.8.-). Catalysed by cardiolipin synthase A/B: cls (XCAW_00016), cls (XCAW_00145), cls (XCAW_04679).
Cardiolipin <=> Phosphatidylglycerol. Phosphatidylglycerol + Phosphatidylethanolamine <=> Cardiolipin + Ethanolamine (R11062, EC 2.7.8.-). Catalysed by cardiolipin synthase C: cls (XCAW_03156).
D-Glucose 6-phosphate <=> D-Glucose. ATP + D-Glucose <=> ADP + D-Glucose 6-phosphate (R00299, EC 2.7.1.2). Catalysed by glucokinase: glk.
D-Glucose 6-phosphate <=> D-Fructose 6-phosphate (R00771, EC 5.3.1.9). Catalysed by glucose-6-phosphate isomerase: pgi.
Lactosylceramide <=> Glucosylceramide. Lactosylceramide + H2O <=> Glucosylceramide + D-Galactose (R03355, EC 3.2.1.23). Catalysed by beta-galactosidase: lacZ.
Lactosylceramide sulfate <=> Gangliotriaosylceramide-II3 sulfate. Gangliotriaosylceramide-II3 sulfate + H2O <=> Lactosylceramide sulfate + N-Acetyl-D-galactosamine (R12963, EC 3.2.1.52). Catalysed by hexosaminidase: chb.
Glutathione <=> Cys-Gly. Glutathione + H2O <=> Cys-Gly + L-Glutamate (R00494, EC 3.4.19.13). Catalysed by gamma-glutamyltranspeptidase / glutathione hydrolase: ggt (XCAW_02200), ggt (XCAW_04144).
Cys-Gly <=> Glycine + L-Cysteine. Cys-Gly + H2O <=> L-Cysteine + Glycine (R00899, EC 3.4.11.1). Catalysed by leucyl aminopeptidase: pepB (XCAW_00315), pepB (XCAW_04255).
Glutathione <=> (5-L-Glutamyl)-L-amino acid. Glutathione + L-Amino acid <=> Cys-Gly + (5-L-Glutamyl)-L-amino acid (R01262, EC 2.3.2.2). Catalysed by gamma-glutamyltranspeptidase / glutathione hydrolase: ggt.
Glutathione <=> R-S-Glutathione. RX + Glutathione <=> Halide + R-S-Glutathione (R03522, EC 2.5.1.18). Catalysed by glutathione S-transferase: gst (XCAW_02059), gst (XCAW_02133), gst (XCAW_02869), gst (XCAW_02882), gst (XCAW_03052), XCAW_03491, gst (XCAW_03575), gst (XCAW_03686), gst (XCAW_04579), gst (XCAW_04724).
R-S-Glutathione <=> R-S-Cysteinylglycine. R-S-Glutathione + H2O <=> R-S-Cysteinylglycine + L-Glutamate (R03916, EC 2.3.2.2). Catalysed by gamma-glutamyltranspeptidase / glutathione hydrolase: ggt.
R-S-Cysteinylglycine <=> S-Substituted L-cysteine. R-S-Cysteinylglycine + H2O <=> S-Substituted L-cysteine + Glycine (R04951, EC 3.4.11.1). Catalysed by leucyl aminopeptidase: pepB.
Glutathione disulfide <=> Glutathione. 2 Glutathione + NADP+ <=> Glutathione disulfide + NADPH + H+ (R00115, EC 1.8.1.7). Catalysed by glutathione reductase (NADPH): lpd (XCAW_01423).
Glutathione disulfide <=> Glutathione. Hydrogen peroxide + 2 Glutathione <=> Glutathione disulfide + 2 H2O (R00274, EC 1.11.1.9). Catalysed by glutathione peroxidase: btuE (XCAW_02776), btuE (XCAW_02886), btuE (XCAW_04718).
